One subsystem of AGORA2 Streptococcus mutans TCI 30, a genome-scale metabolic model of Streptococcus mutans TCI 30, version 2.01: 166 reactions and 119 genes.

1. Demand for ATP, Cytosolic
   ATP + H2O => ADP + H+ + phosphate  (cytosol)
   MetaNetX MNXR892

2. DNA replication
   => DNA replication  (cytosol)
   Genes: (KCK_RS0100005 or dnaA [WP_002262648.1]) and KCK_RS0102825 and (WP_024784947.1 or KCK_RS0103660) and (WP_025983485.1 or WP_019321959.1 or KCK_RS0105755) and (topA [WP_002262866.1] or KCK_RS0104480) and KCK_RS0105460 and KCK_RS0102655 and KCK_RS0106745 and (WP_019317700.1 or KCK_RS0105050) and unknown gene and KCK_RS0108485 and KCK_RS0107040 and KCK_RS0100010 and KCK_RS0107650 and KCK_RS0105445 and KCK_RS0107655 and (WP_002269471.1 or I6L88_RS00510 [WP_002261867.1] or KCK_RS0108290) and KCK_RS0105385 and KCK_RS0105305 and KCK_RS0102145 and unknown gene and KCK_RS0107420 and KCK_RS0106890

3. Protein biosynthesis
   => Protein biosynthesis  (cytosol)
   Genes: KCK_RS0100655 and KCK_RS0108950 and KCK_RS0108980 and KCK_RS0100510 and KCK_RS0100675 and KCK_RS0105915 and (KCK_RS0102150 or WP_002272851.1) and KCK_RS0101505 and KCK_RS0109480 and KCK_RS0109010 and KCK_RS0108960 and KCK_RS0103800 and KCK_RS0108105 and KCK_RS0108915 and KCK_RS0108905 and KCK_RS0106740 and KCK_RS0108865 and KCK_RS0101455 and KCK_RS0108910 and KCK_RS0108975 and KCK_RS0108895 and unknown gene and KCK_RS0109585 and KCK_RS0109350 and KCK_RS0101990 and KCK_RS0107305 and unknown gene and KCK_RS0103455 and KCK_RS0108940 and KCK_RS0103790 and (KCK_RS0108615 or KCK_RS0107170 or KCK_RS0109355) and KCK_RS0108295 and KCK_RS0108590 and unknown gene and KCK_RS0103140 and KCK_RS0105805 and KCK_RS0108970 and KCK_RS0108870 and (WP_002268097.1 or KCK_RS0100055) and KCK_RS0105855 and KCK_RS0103135 and KCK_RS0104285 and KCK_RS0109340 and KCK_RS0108900 and KCK_RS0103645 and KCK_RS0108955 and KCK_RS0108810 and unknown gene and KCK_RS0109320 and KCK_RS0101595 and KCK_RS0101600 and KCK_RS0107900 and KCK_RS0102935 and KCK_RS0101995 and KCK_RS0106730 and KCK_RS0108850 and KCK_RS0108935 and (KCK_RS0108110 or KCK_RS0109335) and KCK_RS0100735 and KCK_RS0104280 and KCK_RS0105115 and KCK_RS0108945 and KCK_RS0102520 and KCK_RS0108925 and KCK_RS0109500 and unknown gene and KCK_RS0108920 and KCK_RS0103875 and unknown gene and KCK_RS0108860 and KCK_RS0108100 and KCK_RS0107250 and KCK_RS0108890 and KCK_RS0100730 and KCK_RS0108395 and KCK_RS0108930 and KCK_RS0108285

4. RNA transcription
   => RNA transcription  (cytosol)
   Genes: KCK_RS0101885 and KCK_RS0108795 and KCK_RS0108800 and (WP_002262511.1 or KCK_RS0101485) and KCK_RS0108855 and (KCK_RS0103665 or WP_019321924.1) and KCK_RS0103890 and (rnc [WP_002266141.1] or KCK_RS0106750) and KCK_RS0106760 and KCK_RS0106765 and KCK_RS0104025 and unknown genes

Boundary reactions, cytosol, leaves the system: 2-(Hydroxymethyl)phenol; 4-Hydroxy-benzyl alcohol; 5-deoxyribose; 5-Methylthio-D-ribose; Hydroquinone; teichuronic acid (GlcA + GalNac, 45 repeating unit).

Boundary reactions, cytosol, both ways: 4,5-dihydroxy-2,3-pentanedione; Produced biomass; Peptidoglycan polymer (n-1 subunits).

Boundary reactions, extracellular space, both ways: 4-Aminobenzoate; 7-Aminoclonazepam; chenodeoxycholate; L-cysteate(1-); Acetate; Acetaldehyde; N-acetyl-D-glucosamine; (R)-Acetoin; Adenine; L-alanine; L-alanyl-L-aspartate; L-alanyl-L-glutamine; L-alanyl-L-glutamate; L-alanylglycine; L-alanyl-L-histidine; L-alanyl-L-leucine; L-alanyl-L-threonine; 7-Amino Nitrozepam; L-arabinose; Arbutin; L-arginine; Arsenobetaine; L-aspartate; Biotin; butanesulfonate; benzoate; Benzamide; calcium(2+); Cadmium; cellobiose; L-cysteinylglycine; Chloramphenicol; Choline; Cholate; Choline sulfate; Citrate; Chloride; Carbon dioxide; Co2+; L-Carnitine; crotonobetaine; Cu2+; L-cysteine; Clonazepam; deoxycholic acid; Gemcitabine; 2,2-Difluorodeoxyuridine; glycochenodeoxycholate; Diacetyl; ethanesulfonate; Ethanol; Fe2+; Fe3+; Ferrichrome; Folate; Formate; D-Fructose; D-Galactose; galactitol; D-Glucosamine; gamma-butyrobetaine; glycocholate; D-glucose; L-glutamine; L-glutamate; Glycine; Glycyl-L-asparagine; Glycyl-L-aspartate; glycine betaine; Gly-Cys; Glycyl-L-glutamine; Glycyl-L-glutamate; Glycylleucine; Glycyl-L-methionine; Glycylphenylalanine; Glycylproline; Glycyl-L-tyrosine; Guanine; proton; Water; Hydrogen sulfide; hexanesulfonate; Hg2+; L-histidine; L-isoleucine; Chicory inulin; Isethionic acid; potassium; Kestose (2 fru, 1 glc inulin-type fructo-oligosaccharide); Kestopentaose (4 fru, 1 glc inulin-type fructo-oligosaccharide); Kestotetraose (3 fru, 1 glc inulin-type fructo-oligosaccharide); L-lactate; Lactose; L-leucine; L-lysine; Maltose; Maltohexaose; maltotriose; D-Mannose; mannotriose (beta-1,4); Melibiose; D-Methionine; L-methionine; L-methionyl-L-alanine; L-methionine-R-sulfoxide; L-Methionine Sulfoxide; magnesium; Mn2+; D-Mannitol; 3-(n-Morpholino)Propanesulfonic Acid; Menaquinone 7; methanesulfonate; Nicotinate; Nicotinamide; Nitrosochloramphenicol; Ammonium; NMN; Nitrazepam, Benzalin, Neozepam; O2; Lead; L-phenylalanine; Protoheme; hydrogenphosphate; (R)-Pantothenate; L-proline; Putrescine; Pyridoxamine; Raffinose; Riboflavin; Salicin; D-glucitol; L-serine; sulfate; Spermidine; starch, structure 1 (1,6-{7[1,4-Glc], 4[1,4-Glc]}); starch, structure 2 (1,6-{2[1,4-Glc], [1,4-Glc]}); Stachyose; Succinate; Sucrose; sulfoacetate; Taurine; taurocholate; taurochenodeoxycholate; Taurodeoxycholic acid; Thiamin; L-threonine; Trehalose; L-tryptophan; L-tyrosine; uracil.

Boundary reactions, extracellular space, both ways: L-valine; xylitol; Zinc.

Genes: KCK_RS0100005, dnaA, KCK_RS0102825, WP_024784947.1, KCK_RS0103660, WP_025983485.1, WP_019321959.1, KCK_RS0105755, topA, KCK_RS0104480, KCK_RS0105460, KCK_RS0102655, KCK_RS0106745, WP_019317700.1, KCK_RS0105050, KCK_RS0108485, KCK_RS0107040, KCK_RS0100010, KCK_RS0107650, KCK_RS0105445, KCK_RS0107655, WP_002269471.1, I6L88_RS00510, KCK_RS0108290, KCK_RS0105385, KCK_RS0105305, KCK_RS0102145, KCK_RS0107420, KCK_RS0106890, KCK_RS0100655, KCK_RS0108950, KCK_RS0108980, KCK_RS0100510, KCK_RS0100675, KCK_RS0105915, KCK_RS0102150, WP_002272851.1, KCK_RS0101505, KCK_RS0109480, KCK_RS0109010, KCK_RS0108960, KCK_RS0103800, KCK_RS0108105, KCK_RS0108915, KCK_RS0108905, KCK_RS0106740, KCK_RS0108865, KCK_RS0101455, KCK_RS0108910, KCK_RS0108975, KCK_RS0108895, KCK_RS0109585, KCK_RS0109350, KCK_RS0101990, KCK_RS0107305, KCK_RS0103455, KCK_RS0108940, KCK_RS0103790, KCK_RS0108615, KCK_RS0107170, KCK_RS0109355, KCK_RS0108295, KCK_RS0108590, KCK_RS0103140, KCK_RS0105805, KCK_RS0108970, KCK_RS0108870, WP_002268097.1, KCK_RS0100055, KCK_RS0105855, KCK_RS0103135, KCK_RS0104285, KCK_RS0109340, KCK_RS0108900, KCK_RS0103645, KCK_RS0108955, KCK_RS0108810, KCK_RS0109320, KCK_RS0101595, KCK_RS0101600, KCK_RS0107900, KCK_RS0102935, KCK_RS0101995, KCK_RS0106730, KCK_RS0108850, KCK_RS0108935, KCK_RS0108110, KCK_RS0109335, KCK_RS0100735, KCK_RS0104280, KCK_RS0105115, KCK_RS0108945, KCK_RS0102520, KCK_RS0108925, KCK_RS0109500, KCK_RS0108920, KCK_RS0103875, KCK_RS0108860, KCK_RS0108100, KCK_RS0107250, KCK_RS0108890, KCK_RS0100730, KCK_RS0108395, KCK_RS0108930, KCK_RS0108285, KCK_RS0101885, KCK_RS0108795, KCK_RS0108800, WP_002262511.1, KCK_RS0101485, KCK_RS0108855, KCK_RS0103665, WP_019321924.1, KCK_RS0103890, rnc, KCK_RS0106750, KCK_RS0106760, KCK_RS0106765, KCK_RS0104025

Subsystem: Exchange/demand reaction